EMBL GEMs Fusobacterium mortiferum ATCC 9817: genome-scale metabolic model of Fusobacterium mortiferum ATCC 9817
Built automatically with CarveMe from the RefSeq genome (Machado et al. 2018, PMID 30192979).

The model has 1479 reactions, 1074 metabolites and 606 genes. Metabolites by compartment: cytosol 733, periplasm 171, extracellular space 170.
The model file names no subsystems; reactions are grouped by the subsystem or pathway that their identifiers have in BiGG, VMH, KEGG or MetaCyc, so a group may be only a fragment of its pathway.

Subsystems (reactions, genes):
- Exchange and demand reactions: 171, 0
- Glycerophospholipid metabolism: 126, 14
- Transport, Inner Membrane: 122, 55
- Cell Envelope Biosynthesis: 105, 30
- Cofactor and Prosthetic Group Biosynthesis: 95, 64
- Transport: 88, 96
- Alternate Carbon Metabolism: 79, 60
- Nucleotide Salvage Pathway: 79, 36
- Transport, Outer Membrane Porin: 71, 5
- Transport, extracellular: 44, 24
- Lipopolysaccharide Biosynthesis / Recycling: 43, 23
- Membrane Lipid Metabolism: 41, 13
- Arginine and proline metabolism: 23, 14
- Inorganic Ion Transport and Metabolism: 22, 8
- Purine and Pyrimidine Biosynthesis: 21, 21
- Glycolysis / Gluconeogenesis: 18, 26
- Transport, Outer Membrane: 16, 10
- Folate Metabolism: 15, 9
- Methionine Metabolism: 14, 9
- Reactions with no subsystem: 14, 14
- Tyrosine, Tryptophan, and Phenylalanine Metabolism: 14, 12
- Cysteine Metabolism: 12, 9
- Murein Biosynthesis: 11, 6
- Threonine and Lysine Metabolism: 11, 10
- Pyruvate metabolism: 10, 6
- Valine, leucine, and isoleucine metabolism: 10, 7
- Murein Recycling: 10, 9
- Pentose phosphate pathway: 9, 9
- Glycine and Serine Metabolism: 8, 9
- Alanine and Aspartate Metabolism: 8, 9
- Energy Metabolism: 8, 9
- Vitamins and Cofactor Biosynthesis: 7, 5
- Amino acids and related molecules: 6, 4
- Nitrogen metabolism: 6, 5
- 4 hydroxyphenylacetate catabolism: 5, 2
- Lipids: 5, 2
- Carbohydrates and related molecules: 5, 2
- Amino Acid Metabolism: 5, 3
- Glutamate metabolism: 5, 4
- Methylglyoxal Metabolism: 5, 6
- PHAs Metabolism: 4, 0
- Citric Acid Cycle: 4, 7
- Aromatic Compound degradation: 4, 0
- Starch and sucrose metabolism: 4, 3
- Fatty Acid Metabolism: 4, 0
- Central Metabolism: 4, 5
- Anaplerotic Reactions: 4, 4
- Butanoate metabolism: 3, 2
- Nucleotides: 3, 1
- Pyrimidine metabolism: 3, 3
- Folate biosynthesis: 3, 2
- Valine, leucine and isoleucine degradation: 3, 2
- Glycine, serine, alanine, and threonine metabolism: 3, 2
- Aromatic Acid Breakdown: 2, 1
- Fatty Acid Degradation: 2, 2
- Nucleotide Metabolism: 2, 2
- Histidine metabolism: 2, 2
- ATP-driven transport: 2, 8
- Oxidative Phosphorylation: 2, 4
- Secondary transporters: 2, 2
- Riboflavin metabolism: 2, 2
- Polyprenyl Metabolism: 2, 1
- Fructose and mannose metabolism: 2, 2
- Galactose metabolism: 2, 2
- Nitrite metabolism: 2, 2
- Tyrosine metabolism: 2, 1
- Mannitol Metabolism: 2, 1
- Sulfur metabolism: 2, 0
- Biomass and maintenance functions: 2, 3
- Nitrate Reduction Pathway: 2, 6
- Aromatic Compounds Degradation, B Ketoadipate pathway: 1, 0
- Benzoate degradation: 1, 1
- Carbohydrate Metabolism: 1, 0
- IMP Biosynthesis: 1, 1
- Glycerolipid metabolism: 1, 2
- 1 2 Propanediol Catabolism: 1, 0
- Urea cycle/amino group metabolism: 1, 0
- Glycine, serine and threonine metabolism: 1, 0
- Cellulose Metabolism: 1, 0
- Other Amino Acid Metabolism: 1, 1
- Alternate Carbon and Nitrogen source, Amines and Polyamines Metabolism: 1, 1
- Fatty acid activation: 1, 0
- Glyoxylate Metabolism: 1, 1
- Terpenoid backbone biosynthesis: 1, 1
- Laminarine Metabolism: 1, 1
- Nicotinate and nicotinamide metabolism: 1, 1
- Respiration: 1, 1
- Pyridoxine Metabolism: 1, 0
- Raffinose Metabolism: 1, 3
- Alternate Carbon source: 1, 2
- Pentose and glucuronate interconversions: 1, 0
- Alanine, aspartate and glutamate metabolism: 1, 1
- Glyoxylate and dicarboxylate metabolism: 1, 1
- Oxidoreduction of electron transfer metabolites: 1, 0
- SUCC transport: 1, 1
- FUM transport: 1, 1
- Lipopolysaccharide biosynthesis: 1, 1
- Thiamine metabolism: 1, 0
- Tryptophan metabolism: 1, 3
- Aminosugar metabolism: 1, 1
- Nucleotides and nucleic acids: 1, 0
- Aromatic Compounds Degradation, Toluene Pathway: 1, 0

Biomass reaction Biomass reaction: 0.000215957 10-Formyltetrahydrofolate + 0.497466 L-Alanine + 0.000215957 S-Adenosyl-L-methionine + 0.286451 L-Arginine + 0.233442 L-Asparagine + 0.233442 L-Aspartate + 52.4155 ATP + 0.00504062 Calcium + 0.00504062 Chloride + 0.000557809 Coenzyme A + 9.68419e-05 Co2+ + 0.129292 CTP + 0.000686609 Cu2+ + 0.0886878 L-Cysteine + 0.0253397 DATP + 0.0261638 DCTP + 0.0261638 DGTP + 0.0253397 DTTP + 0.000215957 Flavin adenine dinucleotide oxidized + 0.00650293 Fe2+ + 0.00756142 Fe3+ + 0.254849 L-Glutamine + 0.254849 L-Glutamate + 0.59329 Glycine + 0.208303 GTP + 47.0666 H2O + 0.0917461 L-Histidine + 0.281354 L-Isoleucine + 0.189029 Potassium + 0.436303 L-Leucine + 0.332324 L-Lysine + 0.148832 L-Methionine + 0.00840103 Magnesium + 0.000215957 5,10-Methylenetetrahydrofolate + 0.000669178 Mn2+ + 9.68419e-05 Menaquinol 8 + 0.00177318 Nicotinamide adenine dinucleotide + 0.000432883 Nicotinamide adenine dinucleotide phosphate + 0.179414 L-Phenylalanine + 0.214074 L-Proline + 0.000215957 Pyridoxal 5'-phosphate + 0.000215957 Riboflavin + 0.208977 L-Serine + 0.004201 Sulfate + 0.000215957 5,6,7,8-Tetrahydrofolate + 0.000215957 Thiamine diphosphate + 0.245675 L-Threonine + 0.0550478 L-Tryptophan + 0.133541 L-Tyrosine + 0.0968419 Undecaprenyl-diphospho-N-acetylmuramoyl-(N-acetylglucosamine)-L-ala-D-glu-meso-2,6-diaminopimeloyl-D-ala-D-ala + 0.139553 UTP + 0.409798 L-Valine + 0.000330231 Zinc => 52.2462 ADP + 52.2462 H+ + 52.242 Phosphate + 0.749462 Diphosphate